# Microbial metabolism in diverse environments - Acinetobacter sp. BHS4 (part 2 of 3)
KEGG pathway acie01120
Organism: Acinetobacter sp. BHS4 (Prokaryotes > Bacteria > other Gammaproteobacteria > Acinetobacter)
Genes are placed on KEGG's reference pathway by orthology. The organism may not use every step.

## Entner-Doudoroff pathway, glucose-6P => glyceraldehyde-3P + pyruvate (module M00008, partly present)
4) 2-Dehydro-3-deoxy-6-phospho-D-gluconate <=> D-Glyceraldehyde 3-phosphate + Pyruvate (R05605, EC 4.1.2.14). Catalysed by 2-dehydro-3-deoxyphosphogluconate aldolase / (4S)-4-hydroxy-2-oxoglutarate aldolase: eda (KIP84_16135).

## Assimilatory sulfate reduction, sulfate => H2S (module M00176, partly present)
1) Sulfate <=> Adenylyl sulfate. ATP + Sulfate <=> Diphosphate + Adenylyl sulfate (R00529, EC 2.7.7.4). Catalysed by sulfate adenylyltransferase subunit 1: cysN (KIP84_13480); sulfate adenylyltransferase subunit 2: cysD (KIP84_13485).
2) Adenylyl sulfate <=> 3'-Phosphoadenylyl sulfate. Reaction R00509. No gene is listed for this step.
3) 3'-Phosphoadenylyl sulfate <=> Sulfite. Thioredoxin + 3'-Phosphoadenylyl sulfate <=> Thioredoxin disulfide + Sulfite + Adenosine 3',5'-bisphosphate (R02021, EC 1.8.4.8). Catalysed by phosphoadenosine phosphosulfate reductase: KIP84_03625.
4) Sulfite <=> Hydrogen sulfide. Hydrogen sulfide + 3 NADP+ + 3 H2O <=> Sulfite + 3 NADPH + 3 H+ (R00858, EC 1.8.1.2). Catalysed by sulfite reductase (NADPH) flavoprotein alpha-component: KIP84_03485; sulfite reductase (NADPH) hemoprotein beta-component: KIP84_03185.

## Assimilatory nitrate reduction, nitrate => ammonia (module M00531, partly present)
1) Nitrate <=> Nitrite. Nitrite + Acceptor + H2O <=> Nitrate + Reduced acceptor (R00798, EC 1.7.99.-). Catalysed by assimilatory nitrate reductase catalytic subunit: KIP84_07315.
2) Nitrite <=> Ammonia. Ammonia + 3 NAD+ + 2 H2O <=> Nitrite + 3 NADH + 3 H+ (R00787, EC 1.7.1.15, 1.7.1.4). Catalysed by nitrite reductase (NADH) large subunit: nirB (KIP84_07305); nitrite reductase [NAD(P)H] large subunit: nirD (KIP84_07310). Alternatively: Ammonia + 3 NADP+ + 2 H2O <=> Nitrite + 3 NADPH + 3 H+ (R00789, EC 1.7.1.4). Catalysed by nitrite reductase [NAD(P)H] large subunit: nirD.

## Dimethylsulfoniopropionate (DMSP) degradation, demethylation pathway, DMSP => methanethiol (module M00990, partly present)
1) S,S-Dimethyl-beta-propiothetin <=> 3-(Methylthio)propanoate. Reaction R10333. No gene is listed for this step.
2) 3-(Methylthio)propanoate <=> 3-(Methylthio)propanoyl-CoA. ATP + 3-(Methylthio)propanoate + CoA <=> AMP + Diphosphate + 3-(Methylthio)propanoyl-CoA (R10820, EC 6.2.1.44). Catalysed by 3-(methylthio)propionyl---CoA ligase: KIP84_15445.
3) 3-(Methylthio)propanoyl-CoA <=> 3-(Methylthio)acryloyl-CoA. 3-(Methylthio)propanoyl-CoA + Acceptor <=> 3-(Methylthio)acryloyl-CoA + Reduced acceptor (R11130, EC 1.3.99.41). Catalysed by 3-(methylsulfanyl)propanoyl-CoA dehydrogenase: KIP84_02035, KIP84_02990, KIP84_02995.
4) 3-(Methylthio)acryloyl-CoA <=> Methanethiol + Acetaldehyde. Reaction R10936. No gene is listed for this step.

## Further reactions
* Acetyl-CoA <=> Malonyl-CoA. ATP + Acetyl-CoA + HCO3- <=> ADP + Orthophosphate + Malonyl-CoA (R00742, EC 6.4.1.2). Catalysed by acetyl-CoA carboxylase, biotin carboxylase subunit: accC (KIP84_07210); acetyl-CoA carboxylase carboxyl transferase subunit alpha: KIP84_15355; acetyl-CoA carboxylase carboxyl transferase subunit beta: accD (KIP84_03085); acetyl-CoA carboxylase biotin carboxyl carrier protein: accB (KIP84_07215); acetyl-CoA/propionyl-CoA/long-chain acyl-CoA carboxylase, biotin carboxylase, biotin carboxyl carrier protein: KIP84_11240.
* 3-Hydroxypropionyl-CoA <=> Propenoyl-CoA. 3-Hydroxypropionyl-CoA <=> Propenoyl-CoA + H2O (R03045, EC 4.2.1.17). Catalysed by enoyl-CoA hydratase: KIP84_10705, KIP84_10915, KIP84_17995; 3-hydroxyacyl-CoA dehydrogenase / enoyl-CoA hydratase / 3-hydroxybutyryl-CoA epimerase: KIP84_03155; 3-hydroxyacyl-CoA dehydrogenase / enoyl-CoA hydratase / 3-hydroxybutyryl-CoA epimerase / enoyl-CoA isomerase: fadB.
* Propanoyl-CoA <=> (S)-Methylmalonyl-CoA. ATP + Propanoyl-CoA + HCO3- <=> ADP + Orthophosphate + (S)-Methylmalonyl-CoA (R01859, EC 6.4.1.3). Catalysed by acetyl-CoA/propionyl-CoA/long-chain acyl-CoA carboxylase, biotin carboxylase, biotin carboxyl carrier protein: KIP84_11240.
* Crotonoyl-CoA <=> (S)-3-Hydroxybutanoyl-CoA. (S)-3-Hydroxybutanoyl-CoA <=> Crotonoyl-CoA + H2O (R03026, EC 4.2.1.17). Catalysed by enoyl-CoA hydratase: KIP84_10705, KIP84_10915, KIP84_17995; 3-hydroxyacyl-CoA dehydrogenase / enoyl-CoA hydratase / 3-hydroxybutyryl-CoA epimerase: KIP84_03155; 3-hydroxyacyl-CoA dehydrogenase / enoyl-CoA hydratase / 3-hydroxybutyryl-CoA epimerase / enoyl-CoA isomerase: fadB.
* (S)-3-Hydroxybutanoyl-CoA <=> Acetoacetyl-CoA. (S)-3-Hydroxybutanoyl-CoA + NAD+ <=> Acetoacetyl-CoA + NADH + H+ (R01975, EC 1.1.1.35). Catalysed by 3-hydroxyacyl-CoA dehydrogenase / enoyl-CoA hydratase / 3-hydroxybutyryl-CoA epimerase: KIP84_03155; 3-hydroxyacyl-CoA dehydrogenase / enoyl-CoA hydratase / 3-hydroxybutyryl-CoA epimerase / enoyl-CoA isomerase: fadB.
* Acetoacetyl-CoA <=> Acetyl-CoA. 2 Acetyl-CoA <=> CoA + Acetoacetyl-CoA (R00238, EC 2.3.1.16, 2.3.1.9). Catalysed by acetyl-CoA C-acetyltransferase: KIP84_03160, KIP84_03205, KIP84_07065, KIP84_08985; acetyl-CoA acyltransferase: fadA.
* Oxaloacetate + Acetyl-CoA <=> Citrate. Citrate + CoA <=> Acetyl-CoA + H2O + Oxaloacetate (R00351, EC 2.3.3.1, 2.3.3.5). Catalysed by citrate synthase: gltA (KIP84_03985); 2-methylcitrate synthase: prpC.
* Isocitrate <=> Oxalosuccinate. Isocitrate + NADP+ <=> Oxalosuccinate + NADPH + H+ (R01899, EC 1.1.1.42). Catalysed by isocitrate dehydrogenase: KIP84_05010, icd.
* Oxalosuccinate <=> 2-Oxoglutarate. Oxalosuccinate <=> 2-Oxoglutarate + CO2 (R00268, EC 1.1.1.42). Catalysed by isocitrate dehydrogenase: KIP84_05010, icd.
* 2-Oxoglutarate <=> L-Glutamate. L-Glutamate + NADP+ + H2O <=> 2-Oxoglutarate + Ammonia + NADPH + H+ (R00248, EC 1.4.1.13, 1.4.1.3, 1.4.1.4). Catalysed by glutamate dehydrogenase (NAD(P)+): KIP84_01900; glutamate dehydrogenase (NADP+): gdhA (KIP84_13325); glutamate synthase (NADPH) large chain: gltB (KIP84_01630); glutamate synthase (NADPH) small chain: KIP84_01635.
* 5-Oxopentanoate <=> Glutarate. 5-Oxopentanoate + NAD+ + H2O <=> Glutarate + NADH + H+ (R02401, EC 1.2.1.20). Catalysed by succinate-semialdehyde dehydrogenase / glutarate-semialdehyde dehydrogenase: KIP84_01035, KIP84_14275.
* Glutarate <=> Glutaryl-CoA. Glutarate + Succinyl-CoA <=> Glutaryl-CoA + Succinate (R13035, EC 2.8.3.-). Catalysed by glutaryl-CoA transferase: KIP84_10750, KIP84_14975.
* Glutaryl-CoA <=> Crotonoyl-CoA. Glutaryl-CoA + Electron-transferring flavoprotein <=> Crotonoyl-CoA + Reduced electron-transferring flavoprotein + CO2 (R02488, EC 1.3.8.6). Catalysed by glutaryl-CoA dehydrogenase: KIP84_14985.
* L-Lysine <=> D-Lysine (R00460, EC 5.1.1.10). Catalysed by amino-acid racemase: KIP84_06260; amino-acid racemase: alr (KIP84_10805).
* Glycine <=> L-Serine. 5,10-Methylenetetrahydrofolate + Glycine + H2O <=> Tetrahydrofolate + L-Serine (R00945, EC 2.1.2.1). Catalysed by glycine hydroxymethyltransferase: KIP84_05735.
* Hydroxypyruvate <=> D-Glycerate. D-Glycerate + NAD+ <=> Hydroxypyruvate + NADH + H+ (R01388, EC 1.1.1.81). Catalysed by glyoxylate/hydroxypyruvate/2-ketogluconate reductase: KIP84_06045.
* D-Glycerate <=> 2-Phospho-D-glycerate. D-Glycerate + ATP <=> 2-Phospho-D-glycerate + ADP (R08572, EC 2.7.1.165). Catalysed by glycerate 2-kinase: KIP84_04385.
* 2-Phospho-D-glycerate <=> Phosphoenolpyruvate. 2-Phospho-D-glycerate <=> Phosphoenolpyruvate + H2O (R00658, EC 4.2.1.11). Catalysed by enolase 1/2/3: eno (KIP84_07910).
* Acetate <=> Acetyl-CoA. ATP + Acetate + CoA <=> AMP + Diphosphate + Acetyl-CoA (R00235, EC 6.2.1.1). Catalysed by acetyl-CoA synthetase: acs (KIP84_00880), KIP84_18005.
* 10-Formyltetrahydrofolate <=> 5,10-Methenyltetrahydrofolate. 5,10-Methenyltetrahydrofolate + H2O <=> 10-Formyltetrahydrofolate + H+ (R01655, EC 3.5.4.9). Catalysed by methylenetetrahydrofolate dehydrogenase (NADP+) / methenyltetrahydrofolate cyclohydrolase: folD (KIP84_04215).
* 5,10-Methenyltetrahydrofolate <=> 5,10-Methylenetetrahydrofolate. 5,10-Methylenetetrahydrofolate + NADP+ <=> 5,10-Methenyltetrahydrofolate + NADPH (R01220, EC 1.5.1.5). Catalysed by methylenetetrahydrofolate dehydrogenase (NADP+) / methenyltetrahydrofolate cyclohydrolase: folD.
* 5,10-Methylenetetrahydrofolate <=> 5-Methyltetrahydrofolate. 5-Methyltetrahydrofolate + NAD+ <=> 5,10-Methylenetetrahydrofolate + NADH + H+ (R07168, EC 1.5.1.54). Catalysed by methylenetetrahydrofolate reductase (NADH): metF (KIP84_05585), KIP84_08555.
* (2R)-3-Sulfolactate <=> 3-Sulfopyruvate. (2R)-3-Sulfolactate + NAD+ <=> 3-Sulfopyruvate + NADH + H+ (R07136, EC 1.1.1.37). Catalysed by malate dehydrogenase: KIP84_02495.
* 5-Carboxymethyl-2-hydroxymuconate <=> 5-Carboxy-2-oxohept-3-enedioate (R04379, EC 5.3.3.10). Catalysed by 5-carboxymethyl-2-hydroxymuconate isomerase: KIP84_06840.
* 3-Oxopropanoate <=> Acetyl-CoA. 3-Oxopropanoate + CoA + NAD+ <=> Acetyl-CoA + CO2 + NADH + H+ (R00705, EC 1.2.1.18, 1.2.1.27). Catalysed by malonate-semialdehyde dehydrogenase (acetylating) / methylmalonate-semialdehyde dehydrogenase: KIP84_08445, KIP84_18015.
* 3-Oxopropanoate <=> Acetyl-CoA. 3-Oxopropanoate + CoA + NADP+ <=> Acetyl-CoA + CO2 + NADPH + H+ (R00706, EC 1.2.1.18). Catalysed by malonate-semialdehyde dehydrogenase (acetylating) / methylmalonate-semialdehyde dehydrogenase: KIP84_08445, KIP84_18015.
* (S)-Malate <=> Pyruvate + CO2. (S)-Malate + NADP+ <=> Pyruvate + CO2 + NADPH + H+ (R00216, EC 1.1.1.40). Catalysed by malate dehydrogenase (oxaloacetate-decarboxylating)(NADP+): KIP84_05570.
* Acetaldehyde <=> Acetate. Acetaldehyde + NADP+ + H2O <=> Acetate + NADPH + H+ (R00711, EC 1.2.1.-). Catalysed by aldehyde dehydrogenase: KIP84_06815.
* Glycolate <=> Glyoxylate. Glycolate + NADP+ <=> Glyoxylate + NADPH + H+ (R00465, EC 1.1.1.79). Catalysed by glyoxylate/hydroxypyruvate/2-ketogluconate reductase: KIP84_06045.
* Succinate <=> Succinyl-CoA. Succinyl-CoA + Acetate <=> Acetyl-CoA + Succinate (R10343, EC 2.8.3.18). Catalysed by succinyl-CoA:acetate CoA-transferase: KIP84_01395.
* Fumarate + Acetoacetate <=> 4-Fumarylacetoacetate. Acetoacetate + Fumarate <=> 4-Fumarylacetoacetate + H2O (R01364, EC 3.7.1.2). Catalysed by fumarylacetoacetase: fahA (KIP84_00350).
* (S)-Malate <=> Glyoxylate. (S)-Malate + CoA <=> Acetyl-CoA + H2O + Glyoxylate (R00472, EC 2.3.3.9). Catalysed by malate synthase: KIP84_09545.
* Phosphonoacetaldehyde <=> Acetaldehyde. Phosphonoacetaldehyde + H2O <=> Acetaldehyde + Orthophosphate (R00747, EC 3.11.1.1). Catalysed by phosphonoacetaldehyde hydrolase: KIP84_10765.
* Pyruvate <=> Acetyl-CoA. Pyruvate + CoA + NAD+ <=> Acetyl-CoA + CO2 + NADH + H+ (R00209, EC 1.2.1.104). Catalysed by pyruvate dehydrogenase E1 component: aceE (KIP84_00790); dihydrolipoyl dehydrogenase: KIP84_02750, lpdA (KIP84_04035), lpdA (KIP84_09080); pyruvate dehydrogenase E2 component (dihydrolipoyllysine-residue acetyltransferase): KIP84_00795, KIP84_09085.
* Succinate semialdehyde <=> Succinate. Succinate semialdehyde + NAD+ + H2O <=> Succinate + NADH + H+ (R00713, EC 1.2.1.16). Catalysed by succinate-semialdehyde dehydrogenase / glutarate-semialdehyde dehydrogenase: KIP84_01035, KIP84_14275.
* Succinate semialdehyde <=> Succinate. Succinate semialdehyde + NADP+ + H2O <=> Succinate + NADPH + H+ (R00714, EC 1.2.1.16, 1.2.1.79). Catalysed by succinate-semialdehyde dehydrogenase / glutarate-semialdehyde dehydrogenase: KIP84_01035, KIP84_14275.
* (S)-3-Hydroxybutanoyl-CoA <=> Acetoacetyl-CoA. (S)-3-Hydroxybutanoyl-CoA + NADP+ <=> Acetoacetyl-CoA + NADPH + H+ (R01976, EC 1.1.1.157). Catalysed by 3-hydroxybutyryl-CoA dehydrogenase: KIP84_10715, KIP84_10905.
* 4-Methylcatechol <=> 3-Methyl-cis,cis-hexadienedioate. 4-Methylcatechol + Oxygen <=> 3-Methyl-cis,cis-hexadienedioate (R05299, EC 1.13.11.1). Catalysed by catechol 1,2-dioxygenase: catA.
* 3-Methyl-cis,cis-hexadienedioate <=> 3-Methylmuconolactone (R09229, EC 5.5.1.1). Catalysed by muconate cycloisomerase: KIP84_08165.
* Oxaloacetate <=> Phosphoenolpyruvate. GTP + Oxaloacetate <=> GDP + Phosphoenolpyruvate + CO2 (R00431, EC 4.1.1.32). Catalysed by phosphoenolpyruvate carboxykinase (GTP): KIP84_04245.
* Oxaloacetate <=> Phosphoenolpyruvate. ITP + Oxaloacetate <=> IDP + Phosphoenolpyruvate + CO2 (R00726, EC 4.1.1.32). Catalysed by phosphoenolpyruvate carboxykinase (GTP): KIP84_04245.
* Adipyl-CoA <=> 5-Carboxy-2-pentenoyl-CoA. Adipyl-CoA + FAD <=> 5-Carboxy-2-pentenoyl-CoA + FADH2 (R06943, EC 1.3.99.-). Catalysed by acyl-CoA dehydrogenase: KIP84_10700, KIP84_10755.
* L-Glutamate <=> L-Glutamine. 2 L-Glutamate + NADP+ <=> L-Glutamine + 2-Oxoglutarate + NADPH + H+ (R00114, EC 1.4.1.13). Catalysed by glutamate synthase (NADPH) large chain: gltB; glutamate synthase (NADPH) small chain: KIP84_01635.
* L-Glutamate <=> 2-Oxoglutarate. L-Glutamate + NAD+ + H2O <=> 2-Oxoglutarate + Ammonia + NADH + H+ (R00243, EC 1.4.1.3). Catalysed by glutamate dehydrogenase (NAD(P)+): KIP84_01900.
* 2-Oxoglutarate <=> Succinyl-CoA. 2-Oxoglutarate + CoA + NAD+ <=> Succinyl-CoA + CO2 + NADH + H+ (R08549, EC 1.2.1.105). Catalysed by 2-oxoglutarate dehydrogenase E1 component: KIP84_04025; dihydrolipoyl dehydrogenase: KIP84_02750, lpdA; 2-oxoglutarate dehydrogenase E2 component (dihydrolipoamide succinyltransferase): odhB (KIP84_04030).
* 4-Aminobutanoate <=> Succinate semialdehyde. 4-Aminobutanoate + 2-Oxoglutarate <=> Succinate semialdehyde + L-Glutamate (R01648, EC 2.6.1.19). Catalysed by 4-aminobutyrate aminotransferase: gabT (KIP84_01030).
* L-Glutamate <=> L-Glutamyl-tRNA(Glu). tRNA(Glu) + L-Glutamate + ATP <=> L-Glutamyl-tRNA(Glu) + Diphosphate + AMP (R05578, EC 6.1.1.17). Catalysed by glutamyl-tRNA synthetase: KIP84_01530.
* L-Glutamyl-tRNA(Glu) <=> (S)-4-Amino-5-oxopentanoate. L-Glutamyl-tRNA(Glu) + NADPH + H+ <=> (S)-4-Amino-5-oxopentanoate + tRNA(Glu) + NADP+ (R04109, EC 1.2.1.70). Catalysed by glutamyl-tRNA reductase: hemA (KIP84_14360).
* (S)-4-Amino-5-oxopentanoate <=> 5-Aminolevulinate. 5-Aminolevulinate <=> (S)-4-Amino-5-oxopentanoate (R02272, EC 5.4.3.8). Catalysed by glutamate-1-semialdehyde 2,1-aminomutase: hemL (KIP84_05080).
* 5-Aminolevulinate <=> Porphobilinogen. 2 5-Aminolevulinate <=> Porphobilinogen + 2 H2O (R00036, EC 4.2.1.24). Catalysed by porphobilinogen synthase: hemB (KIP84_14030).
* Porphobilinogen <=> Hydroxymethylbilane. 4 Porphobilinogen + H2O <=> Hydroxymethylbilane + 4 Ammonia (R00084, EC 2.5.1.61). Catalysed by hydroxymethylbilane synthase: hemC (KIP84_17280).
* Hydroxymethylbilane <=> Uroporphyrinogen III. Hydroxymethylbilane <=> Uroporphyrinogen III + H2O (R03165, EC 4.2.1.75). Catalysed by uroporphyrinogen-III synthase: KIP84_17275.
* Uroporphyrinogen III <=> Precorrin 2. 2 S-Adenosyl-L-methionine + Uroporphyrinogen III <=> 2 S-Adenosyl-L-homocysteine + Precorrin 2 (R03194, EC 2.1.1.107). Catalysed by uroporphyrin-III C-methyltransferase / precorrin-2 dehydrogenase / sirohydrochlorin ferrochelatase: cysG (KIP84_03915).
* Precorrin 2 <=> Sirohydrochlorin. Precorrin 2 + NAD+ <=> Sirohydrochlorin + NADH + H+ (R03947, EC 1.3.1.76). Catalysed by uroporphyrin-III C-methyltransferase / precorrin-2 dehydrogenase / sirohydrochlorin ferrochelatase: cysG.
* Isocitrate <=> Glyoxylate. Isocitrate <=> Succinate + Glyoxylate (R00479, EC 4.1.3.1). Catalysed by isocitrate/methylisocitrate lyase: KIP84_13450.
* 3-Phospho-D-glycerate <=> 3-Phosphonooxypyruvate. 3-Phospho-D-glycerate + NAD+ <=> 3-Phosphonooxypyruvate + NADH + H+ (R01513, EC 1.1.1.95). Catalysed by D-3-phosphoglycerate dehydrogenase / 2-oxoglutarate reductase: serA (KIP84_01810), KIP84_08415.
* D-Glyceraldehyde 3-phosphate <=> 3-Phospho-D-glycerate. D-Glyceraldehyde 3-phosphate + NADP+ + H2O <=> 3-Phospho-D-glycerate + NADPH + H+ (R01058, EC 1.2.1.9). Catalysed by glyceraldehyde-3-phosphate dehydrogenase (NADP+): KIP84_16120.
* D-Ribose 5-phosphate <=> 5-Phospho-alpha-D-ribose 1-diphosphate. ATP + D-Ribose 5-phosphate <=> AMP + 5-Phospho-alpha-D-ribose 1-diphosphate (R01049, EC 2.7.6.1). Catalysed by ribose-phosphate pyrophosphokinase: KIP84_08540, KIP84_14400.
* L-Serine <=> O-Acetyl-L-serine. L-Serine + Acetyl-CoA <=> O-Acetyl-L-serine + CoA (R00586, EC 2.3.1.30). Catalysed by serine O-acetyltransferase: cysE (KIP84_10170), KIP84_10440.
* Hydrogen sulfide + O-Acetyl-L-serine <=> Acetate + L-Cysteine. O-Acetyl-L-serine + Hydrogen sulfide <=> L-Cysteine + Acetate (R00897, EC 2.5.1.47). Catalysed by cysteine synthase: cysK (KIP84_17650).
* L-Serine <=> 5,10-Methylenetetrahydromethanopterin. L-Serine + 5,6,7,8-Tetrahydromethanopterin <=> 5,10-Methylenetetrahydromethanopterin + Glycine + H2O (R09099, EC 2.1.2.1). Catalysed by glycine hydroxymethyltransferase: KIP84_05735.
* 2-Phospho-D-glycerate <=> 3-Phospho-D-glycerate (R01518, EC 5.4.2.12). Catalysed by 2,3-bisphosphoglycerate-independent phosphoglycerate mutase: gpmI (KIP84_17430).
* alpha-D-Glucose 6-phosphate <=> beta-D-Fructose 6-phosphate (R02740, EC 5.3.1.9). Catalysed by glucose-6-phosphate isomerase: pgi.
* Toluate <=> cis-1,2-Dihydroxy-4-methylcyclohexa-3,5-diene-1-carboxylate. Toluate + Oxygen + NADPH + H+ <=> cis-1,2-Dihydroxy-4-methylcyclohexa-3,5-diene-1-carboxylate + NADP+ (R05291, EC 1.14.12.-). Catalysed by benzoate/toluate 1,2-dioxygenase subunit alpha: benA; benzoate/toluate 1,2-dioxygenase subunit beta: benB; benzoate/toluate 1,2-dioxygenase reductase component: KIP84_12175.
* cis-1,2-Dihydroxy-4-methylcyclohexa-3,5-diene-1-carboxylate <=> 4-Methylcatechol. cis-1,2-Dihydroxy-4-methylcyclohexa-3,5-diene-1-carboxylate + NADP+ <=> 4-Methylcatechol + CO2 + NADPH + H+ (R05293, EC 1.3.1.67). Catalysed by dihydroxycyclohexadiene carboxylate dehydrogenase: KIP84_12180.
* 4-Maleylacetoacetate <=> 4-Fumarylacetoacetate (R03181, EC 5.2.1.2). Catalysed by maleylacetoacetate isomerase: maiA (KIP84_00345).
* 3,4-Dihydroxybenzoate <=> 3-Carboxy-cis,cis-muconate. 3,4-Dihydroxybenzoate + Oxygen <=> 3-Carboxy-cis,cis-muconate (R01631, EC 1.13.11.3). Catalysed by protocatechuate 3,4-dioxygenase, alpha subunit: pcaG (KIP84_07980); protocatechuate 3,4-dioxygenase, beta subunit: pcaH (KIP84_07975).
* 4-Hydroxybenzoate <=> 3,4-Dihydroxybenzoate. 4-Hydroxybenzoate + Oxygen + NADPH + H+ <=> 3,4-Dihydroxybenzoate + NADP+ + H2O (R01298, EC 1.14.13.2). Catalysed by p-hydroxybenzoate 3-monooxygenase: pobA (KIP84_10810).
* Benzoate <=> (1R,6S)-1,6-Dihydroxycyclohexa-2,4-diene-1-carboxylate. Benzoate + NADPH + H+ + Oxygen <=> (1R,6S)-1,6-Dihydroxycyclohexa-2,4-diene-1-carboxylate + NADP+ (R05622, EC 1.14.12.10). Catalysed by benzoate/toluate 1,2-dioxygenase subunit alpha: benA; benzoate/toluate 1,2-dioxygenase subunit beta: benB; benzoate/toluate 1,2-dioxygenase reductase component: KIP84_12175.
* S-(Hydroxymethyl)glutathione <=> S-Formylglutathione. S-(Hydroxymethyl)glutathione + NAD+ <=> S-Formylglutathione + NADH + H+ (R06983, EC 1.1.1.284). Catalysed by S-(hydroxymethyl)glutathione dehydrogenase / alcohol dehydrogenase: KIP84_08710.
* S-Formylglutathione <=> Formate. S-Formylglutathione + H2O <=> Formate + Glutathione (R00527, EC 3.1.2.12). Catalysed by S-formylglutathione hydrolase: fghA (KIP84_15140).
* Toluene <=> o-Cresol. Toluene + Oxygen + NADH + H+ <=> o-Cresol + NAD+ + H2O (R03560, EC 1.14.13.243). Catalysed by phenol/toluene 2-monooxygenase (NADH) P3/A3: KIP84_12135; phenol/toluene 2-monooxygenase (NADH) P1/A1: KIP84_12125; phenol/toluene 2-monooxygenase (NADH) P2/A2: KIP84_12130; phenol/toluene 2-monooxygenase (NADH) P4/A4: KIP84_12140; phenol/toluene 2-monooxygenase (NADH) P5/A5: KIP84_12145; phenol/toluene 2-monooxygenase (NADH) P0/A0: KIP84_12120.
* o-Cresol <=> 2,3-Dihydroxytoluene. o-Cresol + Oxygen + NADH + H+ <=> 2,3-Dihydroxytoluene + NAD+ + H2O (R03608, EC 1.14.13.243). Catalysed by phenol/toluene 2-monooxygenase (NADH) P3/A3: KIP84_12135; phenol/toluene 2-monooxygenase (NADH) P1/A1: KIP84_12125; phenol/toluene 2-monooxygenase (NADH) P2/A2: KIP84_12130; phenol/toluene 2-monooxygenase (NADH) P4/A4: KIP84_12140; phenol/toluene 2-monooxygenase (NADH) P5/A5: KIP84_12145; phenol/toluene 2-monooxygenase (NADH) P0/A0: KIP84_12120.
* D-Gluconic acid <=> 6-Phospho-D-gluconate. ATP + D-Gluconic acid <=> ADP + 6-Phospho-D-gluconate (R01737, EC 2.7.1.12). Catalysed by gluconokinase: KIP84_16125.
* D-Gluconic acid <=> 2-Keto-D-gluconic acid. D-Gluconic acid + NADP+ <=> 2-Keto-D-gluconic acid + NADPH + H+ (R01739, EC 1.1.1.215). Catalysed by glyoxylate/hydroxypyruvate/2-ketogluconate reductase: KIP84_06045.
* L-Aspartate 4-semialdehyde <=> (2S,4S)-4-Hydroxy-2,3,4,5-tetrahydrodipicolinate. L-Aspartate 4-semialdehyde + Pyruvate <=> (2S,4S)-4-Hydroxy-2,3,4,5-tetrahydrodipicolinate + H2O (R10147, EC 4.3.3.7). Catalysed by 4-hydroxy-tetrahydrodipicolinate synthase: dapA (KIP84_00305), KIP84_13955, KIP84_17515.
* L-2,4-Diaminobutanoate <=> 1,3-Diaminopropane. L-2,4-Diaminobutanoate <=> 1,3-Diaminopropane + CO2 (R07650, EC 4.1.1.86). Catalysed by L-2,4-diaminobutyrate decarboxylase: KIP84_05130.
* 3-Hydroxypimeloyl-CoA <=> 3-Oxopimeloyl-CoA. 3-Hydroxypimeloyl-CoA + NAD+ <=> 3-Oxopimeloyl-CoA + NADH + H+ (R05305, EC 1.1.1.35). Catalysed by 3-hydroxyacyl-CoA dehydrogenase / enoyl-CoA hydratase / 3-hydroxybutyryl-CoA epimerase: KIP84_03155; 3-hydroxyacyl-CoA dehydrogenase / enoyl-CoA hydratase / 3-hydroxybutyryl-CoA epimerase / enoyl-CoA isomerase: fadB.
* 3-Oxopimeloyl-CoA <=> Glutaryl-CoA. 3-Oxopimeloyl-CoA + CoA <=> Glutaryl-CoA + Acetyl-CoA (R05586, EC 2.3.1.16). Catalysed by acetyl-CoA acyltransferase: fadA.
* Xanthine <=> Urate. Xanthine + NAD+ + H2O <=> Urate + NADH + H+ (R02103, EC 1.17.1.4). Catalysed by xanthine dehydrogenase small subunit: xdhA (KIP84_05460); xanthine dehydrogenase large subunit: xdhB (KIP84_05465).
* 5-Hydroxyisourate <=> 5-Hydroxy-2-oxo-4-ureido-2,5-dihydro-1H-imidazole-5-carboxylate. 5-Hydroxyisourate + H2O <=> 5-Hydroxy-2-oxo-4-ureido-2,5-dihydro-1H-imidazole-5-carboxylate (R06601, EC 3.5.2.17). Catalysed by 5-hydroxyisourate hydrolase: uraH (KIP84_00655), uraH (KIP84_06185).
* 5-Hydroxy-2-oxo-4-ureido-2,5-dihydro-1H-imidazole-5-carboxylate <=> (S)-Allantoin. 5-Hydroxy-2-oxo-4-ureido-2,5-dihydro-1H-imidazole-5-carboxylate <=> (S)-Allantoin + CO2 (R06604, EC 4.1.1.97). Catalysed by 2-oxo-4-hydroxy-4-carboxy-5-ureidoimidazoline decarboxylase: uraD (KIP84_00660).
* (S)-Allantoin <=> Allantoate. (S)-Allantoin + H2O <=> Allantoate (R02425, EC 3.5.2.5). Catalysed by allantoinase: puuE (KIP84_00665).
* Allantoate <=> (S)-Ureidoglycolate + Urea. Allantoate + H2O <=> (S)-Ureidoglycolate + Urea (R02422, EC 3.5.3.4). Catalysed by allantoicase: KIP84_00635.
* Urea <=> HCO3- + Ammonia. Urea + 2 H2O <=> HCO3- + 2 Ammonia (R13420, EC 3.5.1.5). Catalysed by urease subunit alpha: ureC (KIP84_13420); urease subunit beta: KIP84_13425; urease subunit gamma: ureA (KIP84_13430).
* Ammonia <=> L-Glutamine. ATP + L-Glutamate + Ammonia <=> ADP + Orthophosphate + L-Glutamine (R00253, EC 6.3.1.2). Catalysed by glutamine synthetase: glnA (KIP84_05505).
* (S)-Allantoin <=> (R)(-)-Allantoin (R03925, EC 5.1.99.3). Catalysed by allantoin racemase: KIP84_10260.
* Urate <=> 5-Hydroxyisourate. Urate + NADH + H+ + Oxygen <=> 5-Hydroxyisourate + NAD+ + H2O (R09514, EC 1.14.13.113). Catalysed by FAD-dependent urate hydroxylase: hpxO (KIP84_00640).
* Acrylic acid <=> Acrylamide. Acrylic acid + Ammonia <=> Acrylamide + H2O (R05551, EC 3.5.1.4). Catalysed by amidase: KIP84_08070.
* 3'-Phosphoadenylyl sulfate <=> Adenylyl sulfate. 3'-Phosphoadenylyl sulfate + H2O <=> Adenylyl sulfate + Orthophosphate (R00508, EC 3.1.3.7). Catalysed by 3'(2'), 5'-bisphosphate nucleotidase: KIP84_09465.
* O-Succinyl-L-homoserine + Hydrogen sulfide <=> L-Homocysteine + Succinate (R01288, EC 2.5.1.-). Catalysed by O-succinylhomoserine sulfhydrylase: KIP84_09205.
* Hydrogen sulfide <=> Polysulfide. n Hydrogen sulfide + n Quinone <=> Polysulfide + n Hydroquinone (R10152, EC 1.8.5.4). Catalysed by sulfide:quinone oxidoreductase: KIP84_09050.
* 3-Oxoadipate <=> 3-Oxoadipyl-CoA. Succinyl-CoA + 3-Oxoadipate <=> Succinate + 3-Oxoadipyl-CoA (R02990, EC 2.8.3.6). Catalysed by 3-oxoadipate CoA-transferase, alpha subunit: KIP84_07940, KIP84_08150, KIP84_10690; 3-oxoadipate CoA-transferase, beta subunit: KIP84_07945, KIP84_08145, KIP84_10685.
* Thiosulfate <=> Sulfite. Thiosulfate + Cyanide ion <=> Sulfite + Thiocyanate (R01931, EC 2.8.1.1). Catalysed by thiosulfate/3-mercaptopyruvate sulfurtransferase: KIP84_00505.
